thiazole component of thiamine diphosphate biosynthesis I in an organism or community that the file does not name
Subsystem of output_orthofinder_from_LF82 (PaulineGHG/aucomana), a genome-scale metabolic model of an organism or community that the file does not name. It holds 4 reactions and 3 genes.

1. 1-deoxy-D-xylulose-5-phosphate synthase
   H+ + pyruvate + D-glyceraldehyde 3-phosphate → 1-deoxy-D-xylulose 5-phosphate + CO2  (cytosol)
   Genes: EC042_0458

2. adenylyltransferase thiF
   a [ThiS sulfur-carrier protein] + ATP + H+ → a carboxy-adenylated-[ThiS sulfur-carrier protein] + diphosphate  (cytosol)
   Genes: EC042_4359

3. cysteine desulfurase (tRNA sulfurtransferase), PLP-dependent
   an [L-cysteine desulfurase]-S-sulfanyl-L-cysteine + a [ThiI sulfur-carrier protein]-L-cysteine → an [L-cysteine desulfurase]-L-cysteine + a [ThiI sulfur-carrier protein]-S-sulfanyl-L-cysteine  (cytosol)
   Genes: EC042_2734

4. cysteine desulfurase (tRNA sulfurtransferase), PLP-dependent
   L-cysteine + an [L-cysteine desulfurase]-L-cysteine → L-alanine + an [L-cysteine desulfurase]-S-sulfanyl-L-cysteine  (cytosol)
   Genes: EC042_2734

Genes: EC042_0458, EC042_2734, EC042_4359